AUG25_reduced_model_CF_WT_P6_Bio141 (LewisLabUCSD/iCHO3K): CYTOCHROME METABOLISM
Organism: an organism or community that the file does not name
3 reactions and 9 genes.

1. Fatty acid omega-hydroxylase (FAH1)
   H+ + o2 + NADPH + dodecanoate (n-c12:0) => h2o + NADP+ + omega hydroxy dodecanoate (n-c12:0)  (cytosol)
   Genes: (LOC100767149 or LOC100767921 or LOC100768211 or LOC100768783 or LOC100769255 or LOC100755384 or LOC100773614 or LOC100750743) and Por

2. Fatty acid omega-hydroxylase (FAH2)
   H+ + o2 + NADPH + tetradecanoate (n-c14:0) => h2o + NADP+ + omega hydroxy tetradecanoate (n-c14:0)  (cytosol)
   Genes: LOC100767149 or LOC100767921 or LOC100768211 or LOC100768783 or LOC100750743

3. Fatty acid omega-hydroxylase (FAH3), EC 1.14.13.
   H+ + o2 + NADPH + hexadecanoate (n-c16:0) => h2o + NADP+ + omega hydroxy hexadecanoate (n-c16:0)  (cytosol)
   Genes: LOC100767149 or LOC100767921 or LOC100768211 or LOC100768783 or LOC100750743

Genes: LOC100767149, LOC100767921, LOC100768211, LOC100768783, LOC100769255, LOC100755384, LOC100773614, LOC100750743, Por